Phosphotransferase system (PTS) - Corynebacterium pseudotuberculosis Cp162
KEGG pathway cou02060
Organism: Corynebacterium pseudotuberculosis Cp162 (Prokaryotes > Bacteria > Actinomycetota > Corynebacterium)
Genes are placed on KEGG's reference pathway by orthology. The organism may not use every step.
Class: Environmental Information Processing > Membrane transport

The phosphoenolpyruvate (PEP)-dependent phosphotransferase system (PTS) is a major mechanism used by bacteria for uptake of carbohydrates, particularly hexoses, hexitols, and disaccharides, where the source of energy is from PEP. The PTS consists of two general components, enzyme I (EI) and histidine phosphocarrier protein (HPr), and of membrane-bound sugar specific permeases (enzymes II). Each enzyme II (EII) complex consists of one or two hydrophobic integral membrane domains (domains C and D) and two hydrophilic domains (domains A and B). EII complexes may exist as distinct proteins or as a single multidomain protein. The PTS catalyzes the uptake of carbohydrates and their conversion into their respective phosphoesters during transport. There are four successive phosphoryl transfers in the PTS. Initial autophosphorylation of EI, using PEP as a substrate, is followed by transfer of the phosphoryl group from EI to HPr. EIIA catalyzes the self-phosphoryl transfer from HPr after which the phosphoryl group is transferred to histidine or cysteine residues of EIIB. The sugar is transported through the membrane-bound EIIC and is phosphorylated by the appropriate sugar-specific EIIB.

Interactions and regulation (reference wiring, genes placed by orthology):
ptsP activates CP162_04885 [ptsH] by phosphorylation.
CP162_04885 [ptsH] activates CP162_00765 [crr], CP162_00760 [nagE], CP162_00500 [ulaA] and CP162_04455 [manP] by phosphorylation.
CP162_00765 [crr] is linked to D-Glucose 6-phosphate (relation type not given).
CP162_00760 [nagE] is linked to N-Acetyl-D-glucosamine 6-phosphate (relation type not given).
CP162_00765 [crr] is linked to Maltose 6'-phosphate/D-Glucose 6-phosphate (relation type not given).
CP162_00765 [crr] is linked to Arbutin 6-phosphate/Salicin 6-phosphate/6-Phospho-beta-D-glucosyl-(1,4)-D-glucose (relation type not given).
CP162_00765 [crr] is linked to N-Acetylmuramic acid 6-phosphate (relation type not given).
CP162_00765 [crr] is linked to alpha,alpha'-Trehalose 6-phosphate (relation type not given).
CP162_04455 [manP] activates D-Mannose 6-phosphate by phosphorylation.
CP162_00500 [ulaA] is linked to L-Ascorbate 6-phosphate (relation type not given).
D-Glucose is linked to CP162_00765 [crr] (relation type not given).
CP162_04900 [fruK] is linked to beta-D-Fructose 1,6-bisphosphate (relation type not given).
N-Acetyl-D-glucosamine is linked to CP162_00760 [nagE] (relation type not given).
Maltose/D-Glucose is linked to CP162_00765 [crr] (relation type not given).
Arbutin/Salicin/Cellobiose is linked to CP162_00765 [crr] (relation type not given).
alpha,alpha-Trehalose is linked to CP162_00765 [crr] (relation type not given).
N-Acetylmuramate is linked to CP162_00765 [crr] (relation type not given).
D-Mannose activates CP162_04455 [manP] by phosphorylation.
Ascorbate is linked to CP162_00500 [ulaA] (relation type not given).

Genes:
CP162_00500: PTS ascorbate transporter subunit IIC [K03475]
CP162_00760: PTS N-acetylglucosamine transporter subunit IIABC [K02804; EC 2.7.1.193]
CP162_00765: PTS glucose transporter subunit IIA [K02777; EC 2.7.1.-]
CP162_04455: PTS mannose transporter subunit IIABC [K25814; EC 2.7.1.191]
CP162_04885: HPr family phosphocarrier protein [K02784]
CP162_04900: hexose kinase [K00882; EC 2.7.1.56]
ptsP (CP162_04910): phosphoenolpyruvate--protein phosphotransferase [K08483; EC 2.7.3.9]

Compounds on the reference map, across all species:
Pyruvate; D-Glucose; Ascorbate; Phosphoenolpyruvate; Sucrose; D-Glucose 6-phosphate; D-Fructose; D-Galactose; N-Acetyl-D-glucosamine; D-Mannose; Cellobiose; Maltose; Lactose; D-Mannose 6-phosphate; D-Glucosamine; D-Glucosamine 6-phosphate; D-Fructose 1,6-bisphosphate; N-Acetyl-D-glucosamine 6-phosphate; Mannitol; D-Mannitol 1-phosphate; alpha,alpha'-Trehalose 6-phosphate; Nitrogen; D-Sorbitol; alpha,alpha-Trehalose; D-Fructose 1-phosphate; Sorbitol 6-phosphate; D-Galactose 6-phosphate; N-Acetyl-D-galactosamine; Salicin; Sorbose; Chitobiose; Galactitol; D-Glucoside; D-Galactosamine; N-Acetylmuramate; Sorbose 1-phosphate; Maltose 6'-phosphate; 2-Amino-2-deoxy-D-gluconate; 6-Phospho-beta-D-glucosyl-(1,4)-D-glucose; Lactose 6'-phosphate; Arbutin; Arbutin 6-phosphate; Salicin 6-phosphate; Galactitol 1-phosphate; N-Acetyl-D-galactosamine 6-phosphate; D-Galactosamine 6-phosphate; 2-O-(alpha-D-Mannosyl)-D-glycerate; L-Ascorbate 6-phosphate; Fructoselysine; Fructoselysine 6-phosphate; Sucrose 6-phosphate; N-Acetylmuramic acid 6-phosphate; 2-O-(6-Phospho-alpha-mannosyl)-D-glycerate; D-Glucosaminate-6-phosphate; Glucoselysine; Glucoselysine-6-phosphate; N,N'-Diacetylchitobiose 6'-phosphate

Related pathways:
Fructose and mannose metabolism
